One subsystem of Planktothrix_agardhii_NIVA-CYA_34_net_KBase_model (jackmeersman/ComputationalBiologyResearch), a genome-scale metabolic model of Planktothrix agardhii: 15 reactions and 16 genes.
The model file names no subsystems; reactions are grouped by the subsystem or pathway that their identifiers have in BiGG, VMH, KEGG or MetaCyc, so a group may be only a fragment of its pathway.

reaction | equation | compartment | EC | gene rule | PMID
5-Amino-2-oxopentanoate:2-oxoglutarate aminotransferase | 2-Oxoglutarate + L-histidinol-phosphate <=> L-Glutamate + imidazole acetol-phosphate | cytosol_0 | 2.6.1.9 | kb|g.215695.CDS.3775 | -
N-Formimino-L-glutamate formiminohydrolase | L-Glutamate + Formamide => H2O + N-Formimino-L-glutamate | cytosol_0 | 3.5.3.8 | kb|g.215695.CDS.3409 | -
5-Formiminotetrahydrofolate:L-glutamate N-formiminotransferase | L-Glutamate + 5-Formiminotetrahydrofolate <=> Tetrahydrofolate + N-Formimino-L-glutamate | cytosol_0 | 2.1.2.5 | kb|g.215695.CDS.1139 | -
1 5 phospho D ribosyl ATP diphosphate phospho alpha D ribosyl transferase | ATP + PRPP => PPi + H+ + Phosphoribosyl-ATP | cytosol_0 | 2.4.2.17 | ((kb|g.215695.CDS.1475)) or ((kb|g.215695.CDS.3036)) | -
Phosphoribosyl-ATP pyrophosphohydrolase | H2O + Phosphoribosyl-ATP => PPi + 2 H+ + Phosphoribosyl-AMP | cytosol_0 | 3.6.1.31 | (kb|g.215695.CDS.576 or kb|g.215695.CDS.171) and (kb|g.215695.CDS.576 or kb|g.215695.CDS.171) | -
1-(5-phospho-D-ribosyl)-AMP 1,6-hydrolase | H2O + Phosphoribosyl-AMP <=> phosphoribosylformiminoaicar-phosphate | cytosol_0 | 3.5.4.19 | (kb|g.215695.CDS.171 or kb|g.215695.CDS.576) and (kb|g.215695.CDS.576 or kb|g.215695.CDS.171) | -
N 5 Phospho D ribosylformimino 5 amino 1 5 phospho D ribosyl 4 imidazolecarboxamide ketol isomerase | H+ + phosphoribosylformiminoaicar-phosphate <=> phosphoribulosylformimino-AICAR-phosphate | cytosol_0 | 5.3.1.16 | kb|g.215695.CDS.5017 | -
Imidazole-glycerol-3-phosphate synthase | L-Glutamine + phosphoribulosylformimino-AICAR-phosphate => L-Glutamate + 2 H+ + D-erythro-imidazol-glycerol-phosphate + AICAR | cytosol_0 | 2.4.2.-, 4.1.3.-, 4.3.2.10 | (kb|g.215695.CDS.3826) and (kb|g.215695.CDS.1276) | -
D-erythro-1-(Imidazol-4-yl)glycerol 3-phosphate hydro-lyase | D-erythro-imidazol-glycerol-phosphate => H2O + imidazole acetol-phosphate | cytosol_0 | 4.2.1.19 | kb|g.215695.CDS.3064 | -
L-Histidinol-phosphate phosphohydrolase | H2O + L-histidinol-phosphate => Phosphate + L-Histidinol | cytosol_0 | 3.1.3.15 | kb|g.215695.CDS.344 | -
L-Histidinol:NAD+ oxidoreductase | NAD + L-Histidinol <=> NADH + H+ + L-Histidinal | cytosol_0 | 1.1.1.23 | ((kb|g.215695.CDS.1011)) or ((kb|g.215695.CDS.1011)) | -
L-Histidinal:NAD+ oxidoreductase | H2O + NAD + L-Histidinal => NADH + 2 H+ + L-Histidine | cytosol_0 | 1.1.1.23 | ((kb|g.215695.CDS.1011)) or ((kb|g.215695.CDS.1011)) | -
L histidine carboxy lyase histamine forming | H+ + L-Histidine <=> CO2 + Histamine | cytosol_0 | 4.1.1.22, 4.1.1.28 | kb|g.215695.CDS.995 | -
Imidazole acetaldehyde:NAD+ oxidoreductase | H2O + NAD + Imidazole acetaldehyde => NADH + 2 H+ + 4-Imidazoleacetate | cytosol_0 | 1.2.1.3 | kb|g.215695.CDS.834 | -
4,5-Dihydro-4-oxo-5-imidazolepropanoate hydro-lyase | H+ + 4-Imidazolone-5-propanoate <=> H2O + Urocanate | cytosol_0 | 4.2.1.49 | kb|g.215695.CDS.4145 | -

Genes: kb|g.215695.CDS.3775, kb|g.215695.CDS.1475, kb|g.215695.CDS.3036, kb|g.215695.CDS.344, kb|g.215695.CDS.1011, kb|g.215695.CDS.171, kb|g.215695.CDS.576, kb|g.215695.CDS.5017, kb|g.215695.CDS.3826, kb|g.215695.CDS.1276, kb|g.215695.CDS.834, kb|g.215695.CDS.3409, kb|g.215695.CDS.4145, kb|g.215695.CDS.995, kb|g.215695.CDS.3064, kb|g.215695.CDS.1139

Subsystem: Histidine metabolism